MJR8396C (wtscott31/megasphaera-mjr8396c-gem): L-serine degradation
Organism: an organism or community that the file does not name
4 reactions and 1 gene.

reaction | equation | compartment | EC | gene rule | PMID
rxn00165_c0: L-serine ammonia-lyase | L-Serine → Pyruvate + NH3 | cytosol | 4.3.1.19 | KQ958210_1_4 | -
rxn00426_c0: L-Serine hydro-lyase (deaminating) | L-Serine ⇌ H2O + Dehydroalanine | cytosol | 4.3.1.17 | KQ958210_1_4 | -
rxn14245_c0: 2-Aminoacrylate aminohydrolase | H2O + Dehydroalanine → Pyruvate + NH3 | cytosol | 4.3.1.17 | KQ958210_1_4 | -
rxn44493_c0: 2-iminopropanoate deaminase | H2O + 2-iminiopropanoate → Pyruvate + NH3 | cytosol | 3.5.99.10 | - | -